Propanoate metabolism in Acinetobacter baumannii strain 470.2122
Subsystem of iCN718 strain model 470.2122, a genome-scale metabolic model of Acinetobacter baumannii strain 470.2122. It holds 10 reactions and 23 genes.

1. 3-Hydroxypropionyl-CoA hydro-lyase, EC 4.2.1.116, 4.2.1.17
   3-Hydroxypropionyl-CoA ⇌ H2O + Propenoyl-CoA  (cytosol)
   Genes: ABAYE0482 or ABAYE0915 or ABAYE2065 or ABAYE2290 or ABAYE2304 or ABAYE2311 or ABAYE2369 or ABAYE2370 or ABAYE2852 or ABAYE3186 or ABAYE3763 or ABAYE3764 or ABAYE3470

2. PPDH
   FAD + Propanoyl-CoA ⇌ FADH2 + Propenoyl-CoA  (cytosol)
   Genes: ABAYE1296 or ABAYE3768

3. FACT
   2-Oxobutanoate + CoA ⇌ Formate + 2 Propanoyl-CoA  (cytosol)

4. Phosphate acetyltransferase, EC 2.3.1.222, 2.3.1.8
   Phosphate + Propanoyl-CoA ⇌ CoA + Propanoyl phosphate  (cytosol)
   Genes: ABAYE1138 or ABAYE3283

5. Propionate kinase, EC 2.7.2.15
   ADP C10H12N5O10P2 + Propanoyl phosphate ⇌ ATP C10H12N5O13P3 + Propionate (n-C3:0)  (cytosol)
   Genes: ABAYE3282

6. APAT_1
   ATP C10H12N5O13P3 + Propionate (n-C3:0) ⇌ Propionyladenylate + Diphosphate  (cytosol)
   Genes: ABAYE0179 or ABAYE1413 or ABAYE3766

7. PACPT_1
   CoA + Propionyladenylate ⇌ AMP C10H12N5O7P + H+ + Propanoyl-CoA  (cytosol)
   Genes: ABAYE0179 or ABAYE1413 or ABAYE3766

8. 2-methylcitrate synthase, EC 2.3.3.5
   H2O + Oxaloacetate + Propanoyl-CoA → 2-Methylcitrate + CoA + H+  (cytosol)
   Genes: ABAYE3792

9. Propionyl-CoA carboxylase, EC 6.4.1.3
   ATP C10H12N5O13P3 + Bicarbonate + Propanoyl-CoA ⇌ ADP C10H12N5O10P2 + H+ + (S)-Methylmalonyl-CoA + Phosphate  (cytosol)
   Genes: ABAYE0480

10. (S)-Methylmalonate semialdehyde:NAD+ oxidoreductase (CoA-propanoylating), EC 1.2.1.27
   CoA + (S)-Methylmalonate semialdehyde + NAD+ → CO2 + NADH + Propanoyl-CoA  (cytosol)
   Genes: ABAYE1296 or ABAYE3768

Genes: ABAYE0482, ABAYE0915, ABAYE2065, ABAYE2290, ABAYE2304, ABAYE2311, ABAYE2369, ABAYE2370, ABAYE2852, ABAYE3186, ABAYE3763, ABAYE3764, ABAYE3470, ABAYE3282, ABAYE1138, ABAYE3283, ABAYE3792, ABAYE0480, ABAYE1296, ABAYE3768, ABAYE0179, ABAYE1413, ABAYE3766